A KEGG organism pathway
Organism: Xanthomonas sp. ISO98C4 (Prokaryotes > Bacteria > other Gammaproteobacteria > Xanthomonas)
Genes are placed on KEGG's reference pathway by orthology. The organism may not use every step.
Only part of this genome's gene assignments is listed here.

Genes:
* AC801_19350: DNA primase [K02316; EC 2.7.7.101]
* AC801_05555: DNA polymerase III subunit delta' [K02341; EC 2.7.7.7]

The pathway described above: DNA replication - Xanthomonas sp. ISO98C4
KEGG pathway xan03030
Class: Genetic Information Processing > Replication and repair
